Organism: Rattus norvegicus
Category: Metabolic
Propagated by homology from PW023049

Summary:
A triglyceride (TG, triacylglycerol, TAG, or triacylglyceride) is an ester derived from glycerol and three fatty acids. Triglycerides are the main constituents of body fat in humans and other animals, as well as vegetable fat. They are also present in the blood to enable the bidirectional transference of adipose fat and blood glucose from the liver, and are a major component of human skin oils. (Wikipedia) De novo biosynthesis of triglycerides is also known as the phosphatidic acid pathway, and it is mainly associated with the liver and adipose tissue. All membrane-localized enzymes are coloured dark green in the image. First, dihydroxyacetone phosphate (or glycerone phosphate) from glycolysis is used by the cytosolic enzyme glycerol-3-phosphate dehydrogenase [NAD(+)] to synthesize sn-glycerol 3-phosphate. Second, the mitochondrial outer membrane enzyme glycerol-3-phosphate acyltransferase esterifies an acyl-group to the sn-1 position of sn-glycerol 3-phosphate to form 1-acyl-sn-glycerol 3-phosphate (lysophosphatidic acid or LPA). The next three steps are localized to the endoplasmic reticulum membrane. The enzyme 1-acyl-sn-glycerol-3-phosphate acyltransferase converts LPA into phosphatidic acid (1,2-diacyl-sn-glycerol 3-phosphate) by esterifying an acyl-group to the sn-2 position of the glycerol backbone. Next, magnesium-dependent phosphatidate phosphatase catalyzes the conversion of phosphatidic acid into diacylglycerol. Last, the enzyme diacylglycerol O-acyltransferase synthesizes triacylglycerol from diacylglycerol and a fatty acyl-CoA.

Proteins:
Glycerol-3-phosphate dehydrogenase [NAD(+)], cytoplasmic (Gpd1, Q5I0F4)

Metabolites:
Coenzyme A; DG(18:1(9Z)/16:0/0:0); Dihydroxyacetone phosphate; Glycerol 3-phosphate; Hydrogen Ion; LysoPA(18:1(9Z)/0:0); NAD; NADH; Oleoyl-CoA; PA(18:1(9Z)/16:0); Phosphate; TG(18:1(9Z)/16:0/18:3(6Z,9Z,12Z)); Water; γ-Linolenoyl-CoA

Reactions among these elements:
1. PA(18:1(9Z)/16:0) + Water => DG(18:1(9Z)/16:0/0:0) + Phosphate; catalysed by Phosphatidate phosphatase
2. DG(18:1(9Z)/16:0/0:0) + γ-Linolenoyl-CoA => TG(18:1(9Z)/16:0/18:3(6Z,9Z,12Z)) + Coenzyme A; catalysed by Diacylglycerol O-acyltransferase
3. Dihydroxyacetone phosphate + NADH => Glycerol 3-phosphate + NAD; catalysed by Glycerol-3-phosphate dehydrogenase [NAD(+)], cytoplasmic
4. Oleoyl-CoA + Glycerol 3-phosphate => Coenzyme A + LysoPA(18:1(9Z)/0:0); catalysed by Glycerol-3-phosphate acyltransferase (Gpat2), glycerol-3-phosphate acyltransferase

Pathway: De Novo Triacylglycerol Biosynthesis TG(18:1(9Z)/16:0/18:3(6Z,9Z,12Z)) (PW172976)